Cofactor and Prosthetic Group Metabolism in an organism or community that the file does not name
Subsystem of AA2 (Toepfer-Lab/C7-maize-syncom), a genome-scale metabolic model of an organism or community that the file does not name. It holds 11 reactions and 10 genes.
The model file names no subsystems; reactions are grouped by the subsystem or pathway that their identifiers have in BiGG, VMH, KEGG or MetaCyc, so a group may be only a fragment of its pathway.

- Apoprotein + CoA → Acyl carrier protein + Adenosine 3',5'-bisphosphate in the cytosol. CoA:apo-[acyl-carrier-protein] pantetheinephosphotransferase, cytosol (EC 2.7.8.7), encoded by WP_002963616.1.
- 2-Amino-4-hydroxy-6-(erythro-1,2,3-trihydroxypropyl)dihydropteridine triphosphate + 3 H2O → Dihydroneopterin + 2 H+ + 3 Phosphate in the cytosol. Alkaline phosphatase (Dihydroneopterin), encoded by WP_007877488.1.
- 6-hydroxymethyl dihydropterin + ATP → 6-hydroxymethyl-dihydropterin pyrophosphate + AMP + H+ in the cytosol. 6-hydroxymethyl-dihydropterin pyrophosphokinase, encoded by WP_079211856.1.
- ATP + H+ + Lipoate → Lipoyl-AMP + Diphosphate in the cytosol. Lipoate-ATP adenylate transferase, encoded by WP_007874843.1.
- Nicotinate D-ribonucleoside + Phosphate ⇌ Nicotinate + Alpha-D-Ribose 1-phosphate + H+ in the cytosol. Nucleotide phosphatase, no gene assigned.
- Phosphate + N Ribosylnicotinamide ⇌ Nicotinamide + Alpha-D-Ribose 1-phosphate + H+ in the cytosol. Purine-nucleoside phosphorylase, no gene assigned.
- Beta-Alanine + ATP + (R)-Pantoate → AMP + (R)-Pantothenate + Diphosphate + H+ in the cytosol. Pantothenate synthase, encoded by WP_079211502.1.
- Fe2+ + Staphyloferrin A ⇌ Iron bound extracellular staphyloferrin A in the extracellular space. Staphyloferrin A Mediated Iron Acquisition, encoded by WP_079211234.1.
- Fe2+ + Staphyloferrin B ⇌ Iron bound extracellular staphyloferrin B in the extracellular space. Staphyloferrin B Mediated Iron Acquisition, encoded by WP_079211234.1.
- Hydrogen peroxide + Reduced thioredoxin → 2 H2O + Oxidized thioredoxin in the cytosol. Hydrogen peroxide reductase (thioredoxin) (EC 1.11.1.15, 1.11.1.16), encoded by WP_007872546.1 or WP_064320529.1 or WP_064321814.1 or (WP_007872546.1 and WP_064320529.1) or (WP_064320529.1 and WP_079213412.1).
- ATP + Thiamin → AMP + Thiamine diphosphate + H+ in the cytosol. Thiamine diphosphokinase, no gene assigned.